A KEGG organism pathway
Organism: Porifericola rhodea (Prokaryotes > Bacteria > Bacteroidota > Porifericola) (part 4 of 7)
Genes are placed on KEGG's reference pathway by orthology. The organism may not use every step.

[Reaction sequence 53 (genes listed for only part of it)]
Step 2: Adenylyl-[sulfur-carrier protein] <=> Thiocarboxy-[sulfur-carrier protein]. Reaction R07461. No gene is listed for this step.
Step 3: New starting compound: L-Tyrosine <=> Iminoglycine. L-Tyrosine + S-Adenosyl-L-methionine + Reduced acceptor <=> Iminoglycine + 4-Cresol + 5'-Deoxyadenosine + L-Methionine + Acceptor (R10246, EC 4.1.99.19). Catalysed by 2-iminoacetate synthase: thiH (PZB74_02615).
Step 4: 1-Deoxy-D-xylulose 5-phosphate + Iminoglycine + Thiocarboxy-[sulfur-carrier protein] <=> 2-[(2R,5Z)-2-Carboxy-4-methylthiazol-5(2H)-ylidene]ethyl phosphate. 1-Deoxy-D-xylulose 5-phosphate + Iminoglycine + Thiocarboxy-[sulfur-carrier protein] <=> 2-[(2R,5Z)-2-Carboxy-4-methylthiazol-5(2H)-ylidene]ethyl phosphate + Sulfur-carrier protein + 2 H2O (R10247, EC 2.8.1.10). Catalysed by thiazole synthase: PZB74_02610.
Step 5: 2-[(2R,5Z)-2-Carboxy-4-methylthiazol-5(2H)-ylidene]ethyl phosphate <=> 2-(2-Carboxy-4-methylthiazol-5-yl)ethyl phosphate. Reaction R09977. No gene is listed for this step.
Step 6: New starting compound: Aminoimidazole ribotide <=> 4-Amino-2-methyl-5-(phosphooxymethyl)pyrimidine. Aminoimidazole ribotide + S-Adenosyl-L-methionine <=> 4-Amino-2-methyl-5-(phosphooxymethyl)pyrimidine + 5'-Deoxyadenosine + L-Methionine + Formate + CO (R03472, EC 4.1.99.17). Catalysed by phosphomethylpyrimidine synthase: thiC (PZB74_02590).
Step 7: 4-Amino-2-methyl-5-(phosphooxymethyl)pyrimidine <=> 4-Amino-5-hydroxymethyl-2-methylpyrimidine diphosphate. ATP + 4-Amino-2-methyl-5-(phosphooxymethyl)pyrimidine <=> ADP + 4-Amino-5-hydroxymethyl-2-methylpyrimidine diphosphate (R04509, EC 2.7.4.7). Catalysed by hydroxymethylpyrimidine/phosphomethylpyrimidine kinase: PZB74_02600.
Step 8: 4-Amino-5-hydroxymethyl-2-methylpyrimidine diphosphate + 2-(2-Carboxy-4-methylthiazol-5-yl)ethyl phosphate <=> Thiamin monophosphate. 4-Amino-5-hydroxymethyl-2-methylpyrimidine diphosphate + 2-(2-Carboxy-4-methylthiazol-5-yl)ethyl phosphate <=> Thiamin monophosphate + Diphosphate + CO2 (R10712, EC 2.5.1.3). Catalysed by thiamine-phosphate pyrophosphorylase: PZB74_02595, PZB74_02605.
Step 9: Thiamin monophosphate <=> Thiamin diphosphate. ATP + Thiamin monophosphate <=> ADP + Thiamin diphosphate (R00617, EC 2.7.4.16). Catalysed by thiamine-monophosphate kinase: thiL (PZB74_13265).

[Reaction sequence 54]
Step 1: L-Glutamine <=> Carbamoyl phosphate. 2 ATP + L-Glutamine + HCO3- + H2O <=> 2 ADP + Orthophosphate + L-Glutamate + Carbamoyl phosphate (R00575, EC 6.3.5.5). Catalysed by carbamoyl-phosphate synthase large subunit: carB (PZB74_06465); carbamoyl-phosphate synthase small subunit: carA (PZB74_01275).
Step 2: Carbamoyl phosphate <=> N-Carbamoyl-L-aspartate. Carbamoyl phosphate + L-Aspartate <=> Orthophosphate + N-Carbamoyl-L-aspartate (R01397, EC 2.1.3.2). Catalysed by aspartate carbamoyltransferase catalytic subunit: PZB74_13285.
Step 3: N-Carbamoyl-L-aspartate <=> (S)-Dihydroorotate. (S)-Dihydroorotate + H2O <=> N-Carbamoyl-L-aspartate (R01993, EC 3.5.2.3). Catalysed by dihydroorotase: PZB74_00425, PZB74_03645, PZB74_04820, PZB74_08790.
Step 4: (S)-Dihydroorotate <=> Orotate. (S)-Dihydroorotate + Quinone <=> Orotate + Hydroquinone (R01868, EC 1.3.5.2). Catalysed by dihydroorotate dehydrogenase: PZB74_01825.
Step 5: Orotate + 5-Phospho-alpha-D-ribose 1-diphosphate <=> Orotidine 5'-phosphate. Orotidine 5'-phosphate + Diphosphate <=> Orotate + 5-Phospho-alpha-D-ribose 1-diphosphate (R01870, EC 2.4.2.10). Catalysed by orotate phosphoribosyltransferase: pyrE (PZB74_07835).
Step 6: Orotidine 5'-phosphate <=> UMP. Orotidine 5'-phosphate <=> UMP + CO2 (R00965, EC 4.1.1.23). Catalysed by orotidine-5'-phosphate decarboxylase: pyrF (PZB74_18855).

[Reaction sequence 55 (genes listed for only part of it)]
Step 1: L-Leucine <=> 4-Methyl-2-oxopentanoate. L-Leucine + 2-Oxoglutarate <=> 4-Methyl-2-oxopentanoate + L-Glutamate (R01090, EC 2.6.1.42). Catalysed by branched-chain amino acid aminotransferase: PZB74_13810, PZB74_17675.
Step 2: 4-Methyl-2-oxopentanoate + Enzyme N6-(lipoyl)lysine => [Dihydrolipoyllysine-residue (2-methylpropanoyl)transferase] S-(3-methylbutanoyl)dihydrolipoyllysine. Reaction R07601 then R07602. No gene is listed for this step.
Step 3: [Dihydrolipoyllysine-residue (2-methylpropanoyl)transferase] S-(3-methylbutanoyl)dihydrolipoyllysine <=> 3-Methylbutanoyl-CoA + Enzyme N6-(dihydrolipoyl)lysine. Reaction R04097. No gene is listed for this step.
Step 4: Enzyme N6-(dihydrolipoyl)lysine <=> Enzyme N6-(lipoyl)lysine. Reaction R07618 (lpdA), as in step 6 of reaction sequence 2.
Step 5: From the product of step 3: 3-Methylbutanoyl-CoA <=> 3-Methylcrotonyl-CoA. 3-Methylbutanoyl-CoA + FAD <=> 3-Methylcrotonyl-CoA + FADH2 (R04095, EC 1.3.8.7). Catalysed by acyl-CoA dehydrogenase: PZB74_16370.
Step 6: 3-Methylcrotonyl-CoA <=> 3-Methylglutaconyl-CoA. ATP + 3-Methylcrotonyl-CoA + HCO3- <=> ADP + Orthophosphate + 3-Methylglutaconyl-CoA (R04138, EC 6.4.1.4). Catalysed by 3-methylcrotonyl-CoA carboxylase beta subunit: PZB74_16385.
Step 7: 3-Methylglutaconyl-CoA <=> (S)-3-Hydroxy-3-methylglutaryl-CoA. (S)-3-Hydroxy-3-methylglutaryl-CoA <=> 3-Methylglutaconyl-CoA + H2O (R02085, EC 4.2.1.18). Catalysed by methylglutaconyl-CoA hydratase: PZB74_16380.
Step 8: (S)-3-Hydroxy-3-methylglutaryl-CoA <=> Acetoacetate. (S)-3-Hydroxy-3-methylglutaryl-CoA <=> Acetyl-CoA + Acetoacetate (R01360, EC 4.1.3.4). Catalysed by hydroxymethylglutaryl-CoA lyase: PZB74_16365.

[Reaction sequence 56 (genes listed for only part of it)]
Step 1: Malonyl-[acyl-carrier protein] <=> Malonyl-[acp] methyl ester. Reaction R09543. No gene is listed for this step.
Step 2: Malonyl-[acp] methyl ester <=> 3-Ketoglutaryl-[acp] methyl ester. Malonyl-[acp] methyl ester + Malonyl-[acyl-carrier protein] <=> 3-Ketoglutaryl-[acp] methyl ester + CO2 + Acyl-carrier protein (R10115, EC 2.3.1.179). Catalysed by 3-oxoacyl-[acyl-carrier-protein] synthase II: fabF.
Step 3: 3-Ketoglutaryl-[acp] methyl ester <=> 3-Hydroxyglutaryl-[acp] methyl ester. 3-Ketoglutaryl-[acp] methyl ester + NADPH + H+ <=> 3-Hydroxyglutaryl-[acp] methyl ester + NADP+ (R10116, EC 1.1.1.100). Catalysed by 3-oxoacyl-[acyl-carrier protein] reductase: fabG, PZB74_07785, PZB74_08515, PZB74_15670.
Step 4: 3-Hydroxyglutaryl-[acp] methyl ester <=> Enoylglutaryl-[acp] methyl ester. Reaction R10117. No gene is listed for this step.
Step 5: Enoylglutaryl-[acp] methyl ester <=> Glutaryl-[acp] methyl ester. Enoylglutaryl-[acp] methyl ester + NADPH + H+ <=> Glutaryl-[acp] methyl ester + NADP+ (R10118, EC 1.3.1.10). Catalysed by enoyl-[acyl-carrier protein] reductase I: PZB74_04845.
Step 6: Glutaryl-[acp] methyl ester <=> 3-Ketopimeloyl-[acp] methyl ester. Glutaryl-[acp] methyl ester + Malonyl-[acyl-carrier protein] <=> 3-Ketopimeloyl-[acp] methyl ester + CO2 + Acyl-carrier protein (R10119, EC 2.3.1.179). Catalysed by 3-oxoacyl-[acyl-carrier-protein] synthase II: fabF.
Step 7: 3-Ketopimeloyl-[acp] methyl ester <=> 3-Hydroxypimeloyl-[acp] methyl ester. 3-Ketopimeloyl-[acp] methyl ester + NADPH + H+ <=> 3-Hydroxypimeloyl-[acp] methyl ester + NADP+ (R10120, EC 1.1.1.100). Catalysed by 3-oxoacyl-[acyl-carrier protein] reductase: fabG, PZB74_07785, PZB74_08515, PZB74_15670.
Step 8: 3-Hydroxypimeloyl-[acp] methyl ester <=> Enoylpimeloyl-[acp] methyl ester. Reaction R10121. No gene is listed for this step.
Step 9: Enoylpimeloyl-[acp] methyl ester <=> Pimeloyl-[acyl-carrier protein] methyl ester. Enoylpimeloyl-[acp] methyl ester + NADPH + H+ <=> Pimeloyl-[acyl-carrier protein] methyl ester + NADP+ (R10122, EC 1.3.1.10). Catalysed by enoyl-[acyl-carrier protein] reductase I: PZB74_04845.
Step 10: Pimeloyl-[acyl-carrier protein] methyl ester <=> Pimeloyl-[acyl-carrier protein]. Reaction R09725. No gene is listed for this step.

[Reaction sequence 57 (genes listed for only part of it)]
Step 1: GTP <=> Formamidopyrimidine nucleoside triphosphate. Reaction R00428 (folE), as in step 1 of reaction sequence 3.
Step 2: Formamidopyrimidine nucleoside triphosphate <=> 2,5-Diaminopyrimidine nucleoside triphosphate. Reaction R05046 (folE), as in step 2 of reaction sequence 3.
Step 3: 2,5-Diaminopyrimidine nucleoside triphosphate <=> 2,5-Diamino-6-(5'-triphosphoryl-3',4'-trihydroxy-2'-oxopentyl)-amino-4-oxopyrimidine. Reaction R05048 (folE), as in step 3 of reaction sequence 3.
Step 4: 2,5-Diamino-6-(5'-triphosphoryl-3',4'-trihydroxy-2'-oxopentyl)-amino-4-oxopyrimidine <=> 7,8-Dihydroneopterin 3'-triphosphate. Reaction R04639 (folE), as in step 4 of reaction sequence 3.
Step 5: 7,8-Dihydroneopterin 3'-triphosphate <=> 6-Carboxy-5,6,7,8-tetrahydropterin. 7,8-Dihydroneopterin 3'-triphosphate + H2O <=> 6-Carboxy-5,6,7,8-tetrahydropterin + Acetaldehyde + Triphosphate (R09959, EC 4.1.2.50). Catalysed by 6-pyruvoyltetrahydropterin/6-carboxytetrahydropterin synthase: PZB74_17295, PZB74_18285.
Step 6: 6-Carboxy-5,6,7,8-tetrahydropterin <=> 7-Carboxy-7-carbaguanine. 6-Carboxy-5,6,7,8-tetrahydropterin <=> 7-Carboxy-7-carbaguanine + Ammonia (R10002, EC 4.3.99.3). Catalysed by 7-carboxy-7-deazaguanine synthase: PZB74_15080.
Step 7: 7-Carboxy-7-carbaguanine <=> 7-Cyano-7-carbaguanine. Reaction R09978. No gene is listed for this step.
Step 8: 7-Cyano-7-carbaguanine <=> 7-Aminomethyl-7-carbaguanine. Reaction R07605. No gene is listed for this step.

[Reaction sequence 58 (genes listed for only part of it)]
Step 1: D-Glucose 1-phosphate <=> ADP-glucose. Reaction R00948. No gene is listed for this step.
Step 2: ADP-glucose <=> Amylose. ADP-glucose + Amylose <=> ADP + Amylose (R02421, EC 2.4.1.21). Catalysed by starch synthase: PZB74_06725.
Step 3: Amylose <=> Starch (R02110, EC 2.4.1.18). Catalysed by 1,4-alpha-glucan branching enzyme: glgB (PZB74_17550).
Step 4: Starch <=> Maltodextrin. Starch + n H2O <=> (n+1) Maltodextrin (R11261, EC 3.2.1.68). Catalysed by isoamylase: glgX (PZB74_03975).
Step 5: Maltodextrin <=> 1-alpha-D-[(1->4)-alpha-D-Glucosyl](n-1)-alpha-D-glucopyranoside (R01824, EC 5.4.99.15). Catalysed by (1->4)-alpha-D-glucan 1-alpha-D-glucosylmutase: treY (PZB74_17525).
Step 6: 1-alpha-D-[(1->4)-alpha-D-Glucosyl](n-1)-alpha-D-glucopyranoside <=> alpha,alpha-Trehalose. 1-alpha-D-[(1->4)-alpha-D-Glucosyl](n-1)-alpha-D-glucopyranoside + H2O <=> alpha,alpha-Trehalose + Maltodextrin (R11256, EC 3.2.1.141). Catalysed by maltooligosyltrehalose trehalohydrolase: treZ (PZB74_17535).

[Reaction sequence 59 (genes listed for only part of it)]
Step 1: D-Glucose 1-phosphate <=> UDP-glucose. Reaction R00289 (galU), as in step 3 of reaction sequence 34.
Step 2: UDP-glucose <=> UDP-glucuronate. Reaction R00286 (PZB74_08385), as in step 1 of reaction sequence 39.
Step 3: UDP-glucuronate <=> beta-D-Glucuronoside. Reaction R01383. No gene is listed for this step.
Step 4: beta-D-Glucuronoside <=> D-Glucuronate. Reaction R01478. No gene is listed for this step.
Step 5: D-Glucuronate <=> L-Gulonate. L-Gulonate + NADP+ <=> D-Glucuronate + NADPH + H+ (R01481, EC 1.1.1.2). Catalysed by alcohol dehydrogenase (NADP+): PZB74_03935.
Step 6: L-Gulonate <=> L-Gulono-1,4-lactone. L-Gulono-1,4-lactone + H2O <=> L-Gulonate (R02933, EC 3.1.1.17). Catalysed by gluconolactonase: PZB74_05560.
Step 7: L-Gulono-1,4-lactone => Ascorbate. Reaction R03184 then R00647 or R10053. No gene is listed for this step.

[Reaction sequence 60 (genes listed for only part of it)]
Step 1: D-Glucuronate <=> D-Fructuronate (R01482, EC 5.3.1.12). Catalysed by glucuronate isomerase: uxaC (PZB74_17470).
Step 2: D-Fructuronate <=> D-Mannonate. Reaction R02454. No gene is listed for this step.
Step 3: D-Mannonate <=> 2-Dehydro-3-deoxy-D-gluconate. D-Mannonate <=> 2-Dehydro-3-deoxy-D-gluconate + H2O (R05606, EC 4.2.1.8). Catalysed by mannonate dehydratase: uxuA (PZB74_03065), uxuA (PZB74_22130); mannonate dehydratase: PZB74_00950.
Step 4: 2-Dehydro-3-deoxy-D-gluconate <=> 2-Dehydro-3-deoxy-6-phospho-D-gluconate. ATP + 2-Dehydro-3-deoxy-D-gluconate <=> ADP + 2-Dehydro-3-deoxy-6-phospho-D-gluconate (R01541, EC 2.7.1.45). Catalysed by 2-dehydro-3-deoxygluconokinase: PZB74_15635, PZB74_17465.
Step 5: 2-Dehydro-3-deoxy-6-phospho-D-gluconate <=> Pyruvate + D-Glyceraldehyde 3-phosphate. 2-Dehydro-3-deoxy-6-phospho-D-gluconate <=> D-Glyceraldehyde 3-phosphate + Pyruvate (R05605, EC 4.1.2.14). Catalysed by 2-dehydro-3-deoxyphosphogluconate aldolase / (4S)-4-hydroxy-2-oxoglutarate aldolase: PZB74_17460, PZB74_19575.

[Reaction sequence 61 (genes listed for only part of it)]
Step 1: L-Tyrosine <=> 3-(4-Hydroxyphenyl)pyruvate. L-Tyrosine + 2-Oxoglutarate <=> 3-(4-Hydroxyphenyl)pyruvate + L-Glutamate (R00734, EC 2.6.1.1, 2.6.1.9). Catalysed by aspartate aminotransferase: PZB74_07995; histidinol-phosphate aminotransferase: hisC, PZB74_10815.
Step 2: 3-(4-Hydroxyphenyl)pyruvate <=> Homogentisate. 3-(4-Hydroxyphenyl)pyruvate + Oxygen <=> Homogentisate + CO2 (R02521, EC 1.13.11.27). Catalysed by 4-hydroxyphenylpyruvate dioxygenase: hppD (PZB74_08155).
Step 3: Homogentisate <=> 4-Maleylacetoacetate. Homogentisate + Oxygen <=> 4-Maleylacetoacetate (R02519, EC 1.13.11.5). Catalysed by homogentisate 1,2-dioxygenase: PZB74_08160.
Step 4: 4-Maleylacetoacetate <=> 4-Fumarylacetoacetate. Reaction R03181. No gene is listed for this step.
Step 5: 4-Fumarylacetoacetate <=> Acetoacetate + Fumarate. Acetoacetate + Fumarate <=> 4-Fumarylacetoacetate + H2O (R01364, EC 3.7.1.2). Catalysed by fumarylacetoacetase: fahA (PZB74_08170).

[Reaction sequence 62 (genes listed for only part of it)]
Step 1: L-Valine <=> 3-Methyl-2-oxobutanoic acid. Reaction R01214 (PZB74_13810, PZB74_17675), as in step 5 of reaction sequence 5.
Step 2: 3-Methyl-2-oxobutanoic acid <=> 2-Dehydropantoate. 5,10-Methylenetetrahydrofolate + 3-Methyl-2-oxobutanoic acid + H2O <=> Tetrahydrofolate + 2-Dehydropantoate (R01226, EC 2.1.2.11). Catalysed by 3-methyl-2-oxobutanoate hydroxymethyltransferase: panB (PZB74_22190).
Step 3: 2-Dehydropantoate <=> (R)-Pantoate. Reaction R02472. No gene is listed for this step.
Step 4: New starting compound: L-Aspartate <=> beta-Alanine. L-Aspartate <=> beta-Alanine + CO2 (R00489, EC 4.1.1.11). Catalysed by aspartate 1-decarboxylase: PZB74_06715.
Step 5: (R)-Pantoate + beta-Alanine <=> Pantothenate. ATP + (R)-Pantoate + beta-Alanine <=> AMP + Diphosphate + Pantothenate (R02473, EC 6.3.2.1). Catalysed by pantoate--beta-alanine ligase: panC (PZB74_06720).

[Reaction sequence 63 (genes listed for only part of it)]
Step 1: D-Galactonate <=> 2-Dehydro-3-deoxy-D-galactonate. D-Galactonate <=> 2-Dehydro-3-deoxy-D-galactonate + H2O (R03033, EC 4.2.1.6). Catalysed by galactonate dehydratase: PZB74_21065.
Step 2: 2-Dehydro-3-deoxy-D-galactonate <=> 2-Dehydro-3-deoxy-6-phospho-D-galactonate. ATP + 2-Dehydro-3-deoxy-D-galactonate <=> ADP + 2-Dehydro-3-deoxy-6-phospho-D-galactonate (R03387, EC 2.7.1.58). Catalysed by 2-dehydro-3-deoxygalactonokinase: PZB74_19570.
Step 3: 2-Dehydro-3-deoxy-6-phospho-D-galactonate <=> D-Glyceraldehyde 3-phosphate. Reaction R01064. No gene is listed for this step.
Step 4: D-Glyceraldehyde 3-phosphate <=> 3-Phospho-D-glyceroyl phosphate. Reaction R01061 (gap), as in step 6 of reaction sequence 8.
Step 5: 3-Phospho-D-glyceroyl phosphate <=> 3-Phospho-D-glycerate. Reaction R01512 (PZB74_10855), as in step 7 of reaction sequence 8.

[Reaction sequence 64 (genes listed for only part of it)]
Step 1: D-Galacturonate <=> D-Tagaturonate (R01983, EC 5.3.1.12). Catalysed by glucuronate isomerase: uxaC.
Step 2: D-Tagaturonate <=> D-Altronate. D-Altronate + NAD+ <=> D-Tagaturonate + NADH + H+ (R02555, EC 1.1.1.58). Catalysed by tagaturonate reductase: PZB74_06835.
Step 3: D-Altronate <=> 2-Dehydro-3-deoxy-D-gluconate. Reaction R01540. No gene is listed for this step.
Step 4: 2-Dehydro-3-deoxy-D-gluconate <=> 2-Dehydro-3-deoxy-6-phospho-D-gluconate. Reaction R01541 (PZB74_15635, PZB74_17465), as in step 4 of reaction sequence 60.
Step 5: 2-Dehydro-3-deoxy-6-phospho-D-gluconate <=> Pyruvate + D-Glyceraldehyde 3-phosphate. Reaction R05605 (PZB74_17460, PZB74_19575), as in step 5 of reaction sequence 60.

[Reaction sequence 65 (genes listed for only part of it)]
Step 1: D-Fructose 6-phosphate <=> D-Glucosamine 6-phosphate. L-Glutamine + D-Fructose 6-phosphate <=> L-Glutamate + D-Glucosamine 6-phosphate (R00768, EC 2.6.1.16). Catalysed by glutamine---fructose-6-phosphate transaminase (isomerizing): glmS (PZB74_03235).
Step 2: D-Glucosamine 6-phosphate <=> alpha-D-Glucosamine 1-phosphate. Reaction R02060. No gene is listed for this step.
Step 3: alpha-D-Glucosamine 1-phosphate <=> N-Acetyl-alpha-D-glucosamine 1-phosphate. Reaction R05332. No gene is listed for this step.
Step 4: N-Acetyl-alpha-D-glucosamine 1-phosphate <=> UDP-N-acetyl-alpha-D-glucosamine. Reaction R00416. No gene is listed for this step.
Step 5: UDP-N-acetyl-alpha-D-glucosamine <=> UDP-N-acetyl-3-(1-carboxyvinyl)-D-glucosamine. Phosphoenolpyruvate + UDP-N-acetyl-alpha-D-glucosamine <=> UDP-N-acetyl-3-(1-carboxyvinyl)-D-glucosamine + Orthophosphate (R00660, EC 2.5.1.7). Catalysed by UDP-N-acetylglucosamine 1-carboxyvinyltransferase: murA (PZB74_08855).
Step 6: UDP-N-acetyl-3-(1-carboxyvinyl)-D-glucosamine <=> UDP-N-acetylmuramate. UDP-N-acetylmuramate + NAD+ <=> UDP-N-acetyl-3-(1-carboxyvinyl)-D-glucosamine + NADH + H+ (R03191, EC 1.3.1.98). Catalysed by UDP-N-acetylmuramate dehydrogenase: murB (PZB74_03260). Alternatively: UDP-N-acetylmuramate + NADP+ <=> UDP-N-acetyl-3-(1-carboxyvinyl)-D-glucosamine + NADPH + H+ (R03192, EC 1.3.1.98). Catalysed by UDP-N-acetylmuramate dehydrogenase: murB.

[Reaction sequence 66]
Step 1: Chorismate <=> Prephenate (R01715, EC 5.4.99.5). Catalysed by chorismate mutase: PZB74_02910; chorismate mutase / prephenate dehydratase: pheA (PZB74_08215).
Step 2: Prephenate <=> Phenylpyruvate. Prephenate <=> Phenylpyruvate + H2O + CO2 (R01373, EC 4.2.1.51). Catalysed by chorismate mutase / prephenate dehydratase: pheA.
Step 3: Phenylpyruvate <=> L-Phenylalanine. L-Phenylalanine + 2-Oxoglutarate <=> Phenylpyruvate + L-Glutamate (R00694, EC 2.6.1.1, 2.6.1.9). Catalysed by aspartate aminotransferase: PZB74_07995; histidinol-phosphate aminotransferase: hisC, PZB74_10815.

[Reaction sequence 67 (genes listed for only part of it)]
Step 1: Phosphoenolpyruvate <=> (2R)-O-Phospho-3-sulfolactate. (2R)-O-Phospho-3-sulfolactate <=> Sulfite + Phosphoenolpyruvate (R07476, EC 4.4.1.19). Catalysed by phosphosulfolactate synthase: PZB74_09830.
Step 2: (2R)-O-Phospho-3-sulfolactate <=> (2R)-3-Sulfolactate. (2R)-O-Phospho-3-sulfolactate + H2O <=> (2R)-3-Sulfolactate + Orthophosphate (R05789, EC 3.1.3.71). Catalysed by 2-phosphosulfolactate phosphatase: PZB74_08270.
Step 3: (2R)-3-Sulfolactate <=> 3-Sulfopyruvate. (2R)-3-Sulfolactate + NAD+ <=> 3-Sulfopyruvate + NADH + H+ (R07136, EC 1.1.1.337, 1.1.1.37). Catalysed by malate dehydrogenase: mdh; L-2-hydroxycarboxylate dehydrogenase (NAD+): PZB74_01255.
Step 4: 3-Sulfopyruvate <=> Sulfoacetaldehyde. Reaction R05774. No gene is listed for this step.
Step 5: Sulfoacetaldehyde <=> Coenzyme M. Reaction R09153. No gene is listed for this step.

[Reaction sequence 68]
Step 1: Dimethylallyl diphosphate + Isopentenyl diphosphate <=> Geranyl diphosphate. Dimethylallyl diphosphate + Isopentenyl diphosphate <=> Diphosphate + Geranyl diphosphate (R01658, EC 2.5.1.1). Catalysed by geranylgeranyl diphosphate synthase, type II: PZB74_13740.
Step 2: Geranyl diphosphate + Isopentenyl diphosphate <=> trans,trans-Farnesyl diphosphate. Geranyl diphosphate + Isopentenyl diphosphate <=> Diphosphate + trans,trans-Farnesyl diphosphate (R02003, EC 2.5.1.10). Catalysed by geranylgeranyl diphosphate synthase, type II: PZB74_13740.
Step 3: trans,trans-Farnesyl diphosphate + Isopentenyl diphosphate <=> Geranylgeranyl diphosphate. trans,trans-Farnesyl diphosphate + Isopentenyl diphosphate <=> Diphosphate + Geranylgeranyl diphosphate (R02061, EC 2.5.1.29). Catalysed by geranylgeranyl diphosphate synthase, type II: PZB74_13740.

[Reaction sequence 69 (genes listed for only part of it)]
Step 1: L-Methionine <=> S-Adenosyl-L-methionine. Orthophosphate + Diphosphate + S-Adenosyl-L-methionine <=> ATP + L-Methionine + H2O (R00177, EC 2.5.1.6). Catalysed by S-adenosylmethionine synthetase: metK (PZB74_08365).
Step 2: S-Adenosyl-L-methionine <=> S-Adenosyl-L-homocysteine. Reaction R04858. No gene is listed for this step.
Step 3: S-Adenosyl-L-homocysteine <=> L-Homocysteine. S-Adenosyl-L-homocysteine + H2O <=> Adenosine + L-Homocysteine (R00192, EC 3.13.2.1). Catalysed by adenosylhomocysteinase: ahcY (PZB74_01585).
Step 4: L-Serine + L-Homocysteine <=> L-Cystathionine. L-Serine + L-Homocysteine <=> L-Cystathionine + H2O (R01290, EC 4.2.1.22). Catalysed by cystathionine beta-synthase: PZB74_21770.

[Reaction sequence 70 (genes listed for only part of it)]
Step 1: Tetrahydrofolate <=> 5,10-Methylenetetrahydrofolate. 5,10-Methylenetetrahydrofolate + Glycine + H2O <=> Tetrahydrofolate + L-Serine (R00945, EC 2.1.2.1). Catalysed by glycine hydroxymethyltransferase: PZB74_08220.
Step 2: 5,10-Methylenetetrahydrofolate <=> 5,10-Methenyltetrahydrofolate. 5,10-Methylenetetrahydrofolate + NADP+ <=> 5,10-Methenyltetrahydrofolate + NADPH (R01220, EC 1.5.1.5). Catalysed by methylenetetrahydrofolate dehydrogenase (NADP+) / methenyltetrahydrofolate cyclohydrolase: PZB74_15075.
Step 3: 5,10-Methenyltetrahydrofolate <=> 10-Formyltetrahydrofolate. 5,10-Methenyltetrahydrofolate + H2O <=> 10-Formyltetrahydrofolate + H+ (R01655, EC 3.5.4.9). Catalysed by methylenetetrahydrofolate dehydrogenase (NADP+) / methenyltetrahydrofolate cyclohydrolase: PZB74_15075.
Step 4: 10-Formyltetrahydrofolate <=> Tetrahydrofolate. Reaction R00943. No gene is listed for this step.

[Reaction sequence 71]
Step 1: Propanoyl-CoA <=> (S)-Methylmalonyl-CoA. ATP + Propanoyl-CoA + HCO3- <=> ADP + Orthophosphate + (S)-Methylmalonyl-CoA (R01859, EC 6.4.1.3). Catalysed by propionyl-CoA carboxylase beta subunit: PZB74_01245; acetyl-CoA/propionyl-CoA/long-chain acyl-CoA carboxylase, biotin carboxylase, biotin carboxyl carrier protein: PZB74_16375.
Step 2: (S)-Methylmalonyl-CoA <=> (R)-Methylmalonyl-CoA. (R)-Methylmalonyl-CoA <=> (S)-Methylmalonyl-CoA (R02765, EC 5.1.99.1). Catalysed by methylmalonyl-CoA/ethylmalonyl-CoA epimerase: mce (PZB74_13260).
Step 3: (R)-Methylmalonyl-CoA <=> Succinyl-CoA (R00833, EC 5.4.99.2). Catalysed by methylmalonyl-CoA mutase: scpA (PZB74_19775), PZB74_19780.

[Reaction sequence 72 (genes listed for only part of it)]
Step 1: Sulfate <=> Adenylyl sulfate. ATP + Sulfate <=> Diphosphate + Adenylyl sulfate (R00529, EC 2.7.7.4). Catalysed by sulfate adenylyltransferase subunit 1: cysN (PZB74_07245); sulfate adenylyltransferase subunit 2: cysD (PZB74_07240).
Step 2: Adenylyl sulfate <=> 3'-Phosphoadenylyl sulfate. ATP + Adenylyl sulfate <=> ADP + 3'-Phosphoadenylyl sulfate (R00509, EC 2.7.1.25). Catalysed by adenylylsulfate kinase: cysC (PZB74_07235).
Step 3: 3'-Phosphoadenylyl sulfate <=> Sulfite. Thioredoxin + 3'-Phosphoadenylyl sulfate <=> Thioredoxin disulfide + Sulfite + Adenosine 3',5'-bisphosphate (R02021, EC 1.8.4.8). Catalysed by phosphoadenosine phosphosulfate reductase: PZB74_00355, PZB74_15870.
Step 4: Sulfite <=> Hydrogen sulfide. Reaction R00858 or R00859. No gene is listed for this step.

[Reaction sequence 73 (genes listed for only part of it)]
Step 1: Pyruvate <=> (R)-2-Methylmalate. Reaction R07399. No gene is listed for this step.
Step 2: (R)-2-Methylmalate <=> 2-Methylmaleate. (R)-2-Methylmalate <=> 2-Methylmaleate + H2O (R03896, EC 4.2.1.35). Catalysed by 3-isopropylmalate/(R)-2-methylmalate dehydratase large subunit: leuC; 3-isopropylmalate/(R)-2-methylmalate dehydratase small subunit: leuD.
Step 3: 2-Methylmaleate <=> D-erythro-3-Methylmalate. 2-Methylmaleate + H2O <=> D-erythro-3-Methylmalate (R03898, EC 4.2.1.35). Catalysed by 3-isopropylmalate/(R)-2-methylmalate dehydratase large subunit: leuC; 3-isopropylmalate/(R)-2-methylmalate dehydratase small subunit: leuD.
Step 4: D-erythro-3-Methylmalate <=> 2-Oxobutanoate. 2-Oxobutanoate + CO2 + NADH + H+ <=> D-erythro-3-Methylmalate + NAD+ (R00994, EC 1.1.1.85). Catalysed by 3-isopropylmalate dehydrogenase: leuB.

[Reaction sequence 74 (genes listed for only part of it)]
Step 1: 5-(2-Hydroxyethyl)-4-methylthiazole <=> 4-Methyl-5-(2-phosphooxyethyl)thiazole. Reaction R04448. No gene is listed for this step.
Step 2: New starting compound: 4-Amino-5-hydroxymethyl-2-methylpyrimidine <=> 4-Amino-2-methyl-5-(phosphooxymethyl)pyrimidine. ATP + 4-Amino-5-hydroxymethyl-2-methylpyrimidine <=> ADP + 4-Amino-2-methyl-5-(phosphooxymethyl)pyrimidine (R03471, EC 2.7.1.49). Catalysed by hydroxymethylpyrimidine/phosphomethylpyrimidine kinase: PZB74_02600.
Step 3: 4-Amino-2-methyl-5-(phosphooxymethyl)pyrimidine <=> 4-Amino-5-hydroxymethyl-2-methylpyrimidine diphosphate. Reaction R04509 (PZB74_02600), as in step 7 of reaction sequence 53.
Step 4: 4-Amino-5-hydroxymethyl-2-methylpyrimidine diphosphate + 4-Methyl-5-(2-phosphooxyethyl)thiazole <=> Thiamin monophosphate. 4-Amino-5-hydroxymethyl-2-methylpyrimidine diphosphate + 4-Methyl-5-(2-phosphooxyethyl)thiazole <=> Diphosphate + Thiamin monophosphate (R03223, EC 2.5.1.3). Catalysed by thiamine-phosphate pyrophosphorylase: PZB74_02595, PZB74_02605.

[Reaction sequence 75 (genes listed for only part of it)]
Step 1: L-Arginine <=> Agmatine. L-Arginine <=> Agmatine + CO2 (R00566, EC 4.1.1.19). Catalysed by arginine decarboxylase: PZB74_07860.
Step 2: Agmatine <=> Putrescine. Reaction R01157. No gene is listed for this step.
Step 3: New starting compound: S-Adenosyl-L-methionine <=> S-Adenosylmethioninamine. Reaction R00178. No gene is listed for this step.
Step 4: S-Adenosylmethioninamine + Putrescine <=> Spermidine. S-Adenosylmethioninamine + Putrescine <=> 5'-Methylthioadenosine + Spermidine (R01920, EC 2.5.1.16). Catalysed by spermidine synthase: PZB74_20145.

[Reaction sequence 76 (genes listed for only part of it)]
Step 1: D-Ribulose 5-phosphate <=> D-Arabinose 5-phosphate. Reaction R01530. No gene is listed for this step.
Step 2: D-Arabinose 5-phosphate <=> 3-Deoxy-D-manno-octulosonate 8-phosphate. Reaction R03254. No gene is listed for this step.
Step 3: 3-Deoxy-D-manno-octulosonate 8-phosphate <=> 3-Deoxy-D-manno-octulosonate. 3-Deoxy-D-manno-octulosonate 8-phosphate + H2O <=> 3-Deoxy-D-manno-octulosonate + Orthophosphate (R03350, EC 3.1.3.45). Catalysed by 3-deoxy-D-manno-octulosonate 8-phosphate phosphatase (KDO 8-P phosphatase): PZB74_00435.
Step 4: 3-Deoxy-D-manno-octulosonate <=> CMP-3-deoxy-D-manno-octulosonate. CTP + 3-Deoxy-D-manno-octulosonate <=> Diphosphate + CMP-3-deoxy-D-manno-octulosonate (R03351, EC 2.7.7.38). Catalysed by 3-deoxy-manno-octulosonate cytidylyltransferase (CMP-KDO synthetase): kdsB (PZB74_11850).

[Reaction sequence 77]
Step 1: Starch <=> D-Glucose 1-phosphate. Starch + Orthophosphate <=> Amylose + D-Glucose 1-phosphate (R02111, EC 2.4.1.1). Catalysed by glycogen phosphorylase: glgP (PZB74_22080); 4-alpha-glucanotransferase: malQ (PZB74_17520).
Step 2: D-Glucose 1-phosphate <=> D-Glucose 6-phosphate (R08639, EC 5.4.2.2). Catalysed by phosphoglucomutase: PZB74_10270.

[Reaction sequence 78 (genes listed for only part of it)]
Step 1: Sedoheptulose 7-phosphate <=> D-glycero-alpha-D-manno-Heptose 7-phosphate (R09769, EC 5.3.1.28). Catalysed by D-sedoheptulose 7-phosphate isomerase: lpcA.
Step 2: D-glycero-alpha-D-manno-Heptose 7-phosphate <=> D-glycero-alpha-D-manno-Heptose 1,7-bisphosphate. Reaction R09770. No gene is listed for this step.
Step 3: D-glycero-alpha-D-manno-Heptose 1,7-bisphosphate <=> D-glycero-alpha-D-manno-Heptose 1-phosphate. D-glycero-alpha-D-manno-Heptose 1,7-bisphosphate + H2O <=> D-glycero-alpha-D-manno-Heptose 1-phosphate + Orthophosphate (R09771, EC 3.1.3.83). Catalysed by D-glycero-D-manno-heptose 1,7-bisphosphate phosphatase: PZB74_06535.
Step 4: D-glycero-alpha-D-manno-Heptose 1-phosphate <=> GDP-D-glycero-alpha-D-manno-heptose. Reaction R09772. No gene is listed for this step.

[Reaction sequence 79 (genes listed for only part of it)]
Step 1: UDP-N-acetyl-alpha-D-glucosamine <=> UDP-N-acetyl-2-amino-2-deoxy-D-glucuronate. UDP-N-acetyl-alpha-D-glucosamine + 2 NAD+ + H2O <=> UDP-N-acetyl-2-amino-2-deoxy-D-glucuronate + 2 NADH + 2 H+ (R00421, EC 1.1.1.136). Catalysed by UDP-N-acetyl-D-glucosamine/UDP-N-acetyl-D-galactosamine dehydrogenase: PZB74_09155.
Step 2: UDP-N-acetyl-2-amino-2-deoxy-D-glucuronate <=> UDP-N-acetyl-D-galactosaminuronic acid. Reaction R08706. No gene is listed for this step.
Step 3: From the substrate of step 1: UDP-N-acetyl-alpha-D-glucosamine <=> UDP-N-acetyl-D-galactosamine. Reaction R00418. No gene is listed for this step.
Step 4: UDP-N-acetyl-D-galactosamine <=> UDP-N-acetyl-D-galactosaminuronic acid. UDP-N-acetyl-D-galactosamine + 2 NAD+ + H2O <=> UDP-N-acetyl-D-galactosaminuronic acid + 2 NADH + 2 H+ (R06894, EC 1.1.1.-). Catalysed by UDP-N-acetyl-D-glucosamine/UDP-N-acetyl-D-galactosamine dehydrogenase: PZB74_09155.

[Reaction sequence 80 (genes listed for only part of it)]
Step 1: Lycopene <=> delta-Carotene. Reaction R06963. No gene is listed for this step.
Step 2: delta-Carotene <=> alpha-Carotene (R06962, EC 5.5.1.19). Catalysed by lycopene beta-cyclase: PZB74_05040, PZB74_15060.
Step 3: alpha-Carotene <=> Zeinoxanthin. alpha-Carotene + 2 Reduced ferredoxin + H+ + Oxygen <=> Zeinoxanthin + 2 Oxidized ferredoxin + H2O (R07530, EC 1.14.15.24). Catalysed by beta-carotene 3-hydroxylase: PZB74_16625.
Step 4: Zeinoxanthin <=> Lutein. Reaction R07531. No gene is listed for this step.

[Further reactions]
* Propenoyl-CoA <=> Propanoyl-CoA. Propanoyl-CoA + NADP+ <=> Propenoyl-CoA + NADPH + H+ (R00919, EC 1.3.1.-). Catalysed by acrylyl-CoA reductase (NADPH): PZB74_15195.
* 3-Oxo-OPC8-CoA <=> OPC6-CoA. OPC6-CoA + Acetyl-CoA <=> CoA + 3-Oxo-OPC8-CoA (R07891, EC 2.3.1.16). Catalysed by acetyl-CoA acyltransferase: PZB74_07440.
* 3-Oxo-OPC6-CoA <=> OPC4-CoA. OPC4-CoA + Acetyl-CoA <=> CoA + 3-Oxo-OPC6-CoA (R07895, EC 2.3.1.16). Catalysed by acetyl-CoA acyltransferase: PZB74_07440.
* 3-Oxo-OPC4-CoA <=> (+)-7-Isojasmonic acid CoA. (+)-7-Isojasmonic acid CoA + Acetyl-CoA <=> CoA + 3-Oxo-OPC4-CoA (R07899, EC 2.3.1.16). Catalysed by acetyl-CoA acyltransferase: PZB74_07440.
* (2S)-Ethylmalonyl-CoA <=> (2R)-Ethylmalonyl-CoA (R09979, EC 5.1.99.1). Catalysed by methylmalonyl-CoA/ethylmalonyl-CoA epimerase: mce.
* 2-Oxoglutarate <=> L-Glutamate. L-Glutamate + NADP+ + H2O <=> 2-Oxoglutarate + Ammonia + NADPH + H+ (R00248, EC 1.4.1.13, 1.4.1.3). Catalysed by glutamate dehydrogenase (NAD(P)+): PZB74_05455, PZB74_13305; glutamate synthase (NADPH) large chain: gltB (PZB74_05050); glutamate synthase (NADPH) small chain: PZB74_05045.

This pathway is Metabolic pathways - Porifericola rhodea.
KEGG pathway prho01100
